One subsystem of AGORA2 Bacillus cereus R309803, a genome-scale metabolic model of Bacillus cereus R309803, version 2.01: 18 reactions and 30 genes.

- L-aspartate + Water + O2 => Hydrogen peroxide + Ammonium + Oxaloacetate in the cytosol. L-aspartate oxidase (EC 1.4.3.16), encoded by WP_001138557.1 or BCERE0009_RS21375.
- L-aspartate + Fumarate => proton + Iminoaspartate + Succinate in the cytosol. L-aspartate oxidase (EC 1.4.3.16), no gene assigned.
- Dihydroxyacetone phosphate + Iminoaspartate => 2 Water + hydrogenphosphate + quinolinate(2-) in the cytosol. quinolinate synthase (EC 4.1.99.-), encoded by 526968.3.4730.peg.
- 2 proton + 5-Phospho-alpha-D-ribose 1-diphosphate + quinolinate(2-) => Carbon dioxide + Nicotinate D-ribonucleotide + Diphosphate in the cytosol. Nicotinate-Nucleotide Diphosphorylase (Carboxylating) (EC 2.4.2.19), encoded by 526968.3.4729.peg.
- ATP + proton + Nicotinate D-ribonucleotide => Deamino-NAD+ + Diphosphate in the cytosol. Nicotinate-Nucleotide Adenylyltransferase (EC 2.7.7.1, 2.7.7.18), encoded by 526968.3.4494.peg.
- ATP + Deamino-NAD+ + Ammonium => AMP + proton + Nicotinamide adenine dinucleotide + Diphosphate in the cytosol. NAD synthase (nh3) (EC 6.3.1.5, 6.3.5.1), encoded by 526968.3.1998.peg.
- 5,6-Dimethylbenzimidazole + Nicotinate D-ribonucleotide => N1-(5-Phospho-alpha-D-ribosyl)-5,6-dimethylbenzimidazole + proton + Nicotinate in the cytosol. Nicotinate-nucleotide dimethylbenzimidazole phosphoribosyltransferase (EC 2.4.2.21), no gene assigned.
- proton + Nicotinate + 5-Phospho-alpha-D-ribose 1-diphosphate => Nicotinate D-ribonucleotide + Diphosphate in the cytosol. NAPRTase (EC 2.4.2.11), encoded by WP_000658365.1 or WP_000222883.1 or BCERE0009_RS02600 or BCERE0009_RS22030.
- Water + Nicotinate D-ribonucleotide => Nicotinate D-ribonucleoside + hydrogenphosphate in the cytosol. Nicotinate D-Ribonucleotide Phosphohydrolase (EC 3.1.3.-, 3.1.3.5), encoded by WP_000278492.1 or BCERE0009_RS18940.
- proton + Nicotinate + alpha-D-Ribose 1-phosphate <=> Nicotinate D-ribonucleoside + hydrogenphosphate in the cytosol. nucleotide phosphatase (EC 2.4.2.1), encoded by (BCERE0009_RS19010 or BCERE0009_RS23400 or BCERE0009_RS06855) or (WP_000110707.1 or WP_001078445.1).
- Water + NMN <=> Ammonium + Nicotinate D-ribonucleotide in the cytosol. Nicotinamide-D-Ribonucleotide Amidohydrolase (EC 3.5.1.42), encoded by BCERE0009_RS12000 or WP_000346229.1 or BCERE0009_RS14825 or WP_000768709.1 or BCERE0009_RS13640 or WP_000844641.1.
- L-aspartate + O2 => Hydrogen peroxide + proton + Iminoaspartate in the cytosol. L-aspartate oxidase (EC 1.4.3.16), encoded by 526968.3.4728.peg.
- ATP + Nicotinamide adenine dinucleotide => ADP + proton + Nicotinamide adenine dinucleotide phosphate in the cytosol. NAD Kinase (EC 2.7.1.23), encoded by BCERE0009_RS05475.
- dTTP + Nicotinamide adenine dinucleotide => dTDP + proton + Nicotinamide adenine dinucleotide phosphate in the cytosol. NAD kinase (dTTP) (EC 2.7.1.23), encoded by BCERE0009_RS05475.
- ATP + proton + NMN => Nicotinamide adenine dinucleotide + Diphosphate in the cytosol. nicotinamide-nucleotide adenylyltransferase (EC 2.7.7.1, 2.7.7.18), encoded by (WP_000547465.1 or BCERE0009_RS19775) or BCERE0009_RS20210.
- ADP + proton + NMN => ATP + N-Ribosylnicotinamide in the cytosol. NMN phosphatase (EC 3.1.3.2), encoded by BCERE0009_RS17555.
- hydrogenphosphate + N-Ribosylnicotinamide <=> proton + Nicotinamide + alpha-D-Ribose 1-phosphate in the cytosol. Purine-Nucleoside Phosphorylase (EC 2.4.2.-, 2.4.2.1), encoded by (BCERE0009_RS06855 or BCERE0009_RS23400 or BCERE0009_RS19010) or BCERE0009_RS19010 or (WP_000110707.1 or WP_001078445.1).
- Water + Nicotinamide => Nicotinate + Ammonium in the cytosol. nicotinamidase (EC 3.5.1.19), encoded by BCERE0009_RS09755.

Subsystem: NAD metabolism